One subsystem of E. coli pgi21h (JBEI/jqmm), a genome-scale metabolic model of Escherichia coli str. K-12 substr. MG1655: 164 reactions and 179 genes.

- S Propane 1 2 diol [extracellular space] ⇌ S Propane 1 2 diol [cytosol]. S-Propane-1,2-diol facilitated transport, no gene assigned.
- 4 Aminobutanoate [extracellular space] + H [extracellular space] → 4 Aminobutanoate [cytosol] + H [cytosol]. ABUTt2, encoded by gabP [b2663].
- Acetaldehyde [extracellular space] ⇌ Acetaldehyde [cytosol]. Acetaldehyde reversible transport, no gene assigned.
- Phosphoenolpyruvate [cytosol] + N Acetyl D glucosamine [extracellular space] → N Acetyl D glucosamine 6 phosphate [cytosol] + Pyruvate [cytosol]. N-Acetyl-D-glucosamine transport via PEP:Pyr PTS, encoded by (nagE [b0679] and ptsH [b2415] and ptsI [b2416]) or (crr [b2417] and ptsG [b1101] and ptsH [b2415] and ptsI [b2416]).
- H [extracellular space] + Pyruvate [extracellular space] ⇌ H [cytosol] + Pyruvate [cytosol]. PYRt2r, no gene assigned.
- Phosphoenolpyruvate [cytosol] + N Acetyl D mannosamine [extracellular space] → N Acetyl D mannosamine 6 phosphate [cytosol] + Pyruvate [cytosol]. N-acetyl-D-mannosamine transport via PTS, encoded by manX [b1817] and manY [b1818] and manZ [b1819] and ptsH [b2415] and ptsI [b2416].
- N Acetylneuraminate [extracellular space] + H [extracellular space] → N Acetylneuraminate [cytosol] + H [cytosol]. N-acetylneuraminate proton symport, encoded by nanT [b3224].
- Acetate [extracellular space] + H [extracellular space] ⇌ Acetate [cytosol] + H [cytosol]. Acetate reversible transport via proton symport, no gene assigned.
- Adenine [extracellular space] + H [extracellular space] ⇌ Adenine [cytosol] + H [cytosol]. ADEt2r, encoded by xanP [b3654].
- Adenosine [extracellular space] + H [extracellular space] → Adenosine [cytosol] + H [cytosol]. Adenosine transport in via proton symport, encoded by nupG [b2964] or nupC [b2393].
- Adenosine [extracellular space] + H [extracellular space] ⇌ Adenosine [cytosol] + H [cytosol]. ADNt2r, encoded by xapB [b2406].
- 2 Oxoglutarate [extracellular space] + H [extracellular space] ⇌ 2 Oxoglutarate [cytosol] + H [cytosol]. 2 oxoglutarate reversible transport via symport, encoded by kgtP [b2587].
- ATP [cytosol] + H2O [cytosol] + L Alanine [extracellular space] → ADP [cytosol] + L Alanine [cytosol] + H [cytosol] + Phosphate [cytosol]. L-alanine transport via ABC system, encoded by livF [b3454] and livG [b3455] and livH [b3457] and livJ [b3460] and livM [b3456].
- ATP [cytosol] + H2O [cytosol] + L Arabinose [extracellular space] → ADP [cytosol] + L Arabinose [cytosol] + H [cytosol] + Phosphate [cytosol]. L-arabinose transport via ABC system (EC 3.6.3.17), encoded by araF [b1901] and araG [b1900] and (araH [b1898] and araH [b1899]).
- L Arabinose [extracellular space] + H [extracellular space] ⇌ L Arabinose [cytosol] + H [cytosol]. L-arabinose transport via proton symport, encoded by araE [b2841].
- ATP [cytosol] + H2O [cytosol] + L Arginine [extracellular space] → ADP [cytosol] + L Arginine [cytosol] + H [cytosol] + Phosphate [cytosol]. L-arginine transport via ABC system (EC 3.6.3.21), encoded by (argT [b2310] and hisM [b2307] and hisP [b2306] and hisQ [b2308]) or (artJ [b0860] and artM [b0861] and artP [b0864] and artQ [b0862]).
- ATP [cytosol] + H2O [cytosol] + L Asparagine [extracellular space] → ADP [cytosol] + L Asparagine [cytosol] + H [cytosol] + Phosphate [cytosol]. L-asparagine transport via ABC system, no gene assigned.
- L Asparagine [extracellular space] + H [extracellular space] ⇌ L Asparagine [cytosol] + H [cytosol]. L asparagine reversible transport via proton symport, no gene assigned.
- ATP [cytosol] + H2O [cytosol] + L Aspartate [extracellular space] → ADP [cytosol] + L Aspartate [cytosol] + H [cytosol] + Phosphate [cytosol]. L-aspartate transport via ABC system (EC 3.6.3.21), encoded by gltI [b0655] and gltJ [b0654] and gltK [b0653] and gltL [b0652].
- L Aspartate [extracellular space] + H [extracellular space] → L Aspartate [cytosol] + H [cytosol]. ASPt2, encoded by gltP [b4077].
- L Aspartate [extracellular space] + 2 H [extracellular space] → L Aspartate [cytosol] + 2 H [cytosol]. Aspartate transport via proton symport (2 H), encoded by dctA [b3528].
- L Aspartate [extracellular space] + 3 H [extracellular space] → L Aspartate [cytosol] + 3 H [cytosol]. L-asparate transport via proton symport (3 H), encoded by dcuA [b4138] or dcuB [b4123].
- 1 5 Diaminopentane [cytosol] + H [extracellular space] + L Lysine [extracellular space] → H [cytosol] + L Lysine [cytosol] + 1 5 Diaminopentane [extracellular space]. Lysine/Cadaverine antiporter, encoded by cadB [b4132].
- H [extracellular space] + L Lysine [extracellular space] ⇌ H [cytosol] + L Lysine [cytosol]. L lysine reversible transport via proton symport, encoded by lysP [b2156].
- ATP [cytosol] + H2O [cytosol] + Cob I alamin [extracellular space] → ADP [cytosol] + Cob I alamin [cytosol] + H [cytosol] + Phosphate [cytosol]. Cob(1)alamin transport via ABC system (EC 3.6.3.33), encoded by btuB [b3966] and btuC [b1711] and btuD [b1709] and btuF [b0158].
- Choline [extracellular space] + H [extracellular space] ⇌ Choline [cytosol] + H [cytosol]. CHLt2r, encoded by betT [b0314] or yeaV [b1801].
- CO2 [extracellular space] ⇌ CO2 [cytosol]. CO2 transporter via diffusion, no gene assigned.
- gamma butyrobetaine [cytosol] + L Carnitine [extracellular space] → L Carnitine [cytosol] + gamma butyrobetaine [extracellular space]. Carnitine/butyrobetaine antiporter, encoded by caiT [b0040].
- Cytosine [extracellular space] + H [extracellular space] → Cytosine [cytosol] + H [cytosol]. Cytosine transport in via proton symport, encoded by codB [b0336].
- ATP [cytosol] + H2O [cytosol] + L Cysteine [extracellular space] → ADP [cytosol] + L Cysteine [cytosol] + H [cytosol] + Phosphate [cytosol]. L-cysteine transport via ABC system (EC 3.6.3.21), no gene assigned.
- Cytidine [extracellular space] + H [extracellular space] → Cytidine [cytosol] + H [cytosol]. Cytidine transport in via proton symport, encoded by nupG [b2964] or nupC [b2393].
- Cytidine [extracellular space] + H [extracellular space] ⇌ Cytidine [cytosol] + H [cytosol]. CYTDt2r, encoded by xapB [b2406].
- Deoxyadenosine [extracellular space] + H [extracellular space] → Deoxyadenosine [cytosol] + H [cytosol]. Deoxyadenosine transport in via proton symport, encoded by nupG [b2964] or nupC [b2393].
- D Alanine [extracellular space] + H [extracellular space] ⇌ D Alanine [cytosol] + H [cytosol]. D-alanine transport via proton symport, encoded by cycA [b4208].
- ATP [cytosol] + H2O [cytosol] + meso 2 6 Diaminoheptanedioate [extracellular space] → meso 2 6 Diaminoheptanedioate [cytosol] + ADP [cytosol] + H [cytosol] + Phosphate [cytosol]. M-diaminopimelic acid ABC transport, no gene assigned.
- Deoxycytidine [extracellular space] + H [extracellular space] → Deoxycytidine [cytosol] + H [cytosol]. Deoxycytidine transport in via proton symport, encoded by nupG [b2964] or nupC [b2393].
- 2 Dehydro 3 deoxy D gluconate [extracellular space] + H [extracellular space] ⇌ 2 Dehydro 3 deoxy D gluconate [cytosol] + H [cytosol]. 2-dehydro-3-deoxy-D-gluconate transport via proton symport, reversible, encoded by kdgT [b3909].
- Deoxyguanosine [extracellular space] + H [extracellular space] → Deoxyguanosine [cytosol] + H [cytosol]. Deoxyguanosine transport in via proton symport, encoded by nupG [b2964].
- Dihydroxyacetone [extracellular space] ⇌ Dihydroxyacetone [cytosol]. Dihydroxyacetone transport via facilitated diffusion, no gene assigned.
- Deoxyinosine [extracellular space] + H [extracellular space] → Deoxyinosine [cytosol] + H [cytosol]. Deoxyinosine transport in via proton symport, encoded by nupG [b2964].
- H [extracellular space] + D Serine [extracellular space] ⇌ H [cytosol] + D Serine [cytosol]. DSERt2r, encoded by cycA [b4208].
- Deoxyuridine [extracellular space] + H [extracellular space] → Deoxyuridine [cytosol] + H [cytosol]. Deoxyuridine transport in via proton symport, encoded by nupG [b2964] or nupC [b2393].
- H [extracellular space] + D Lactate [extracellular space] ⇌ H [cytosol] + D Lactate [cytosol]. D lactate transport via proton symport, encoded by lldP [b3603] or glcA [b2975].
- Ethanol [extracellular space] + H [extracellular space] ⇌ Ethanol [cytosol] + H [cytosol]. Ethanol reversible transport via proton symport, no gene assigned.
- ATP [cytosol] + H2O [cytosol] + Fe2 [extracellular space] → ADP [cytosol] + Fe2 [cytosol] + H [cytosol] + Phosphate [cytosol]. Iron (II) transport via ABC system, encoded by feoB [b3409].
- Formate [extracellular space] ⇌ Formate [cytosol]. Formate transport via diffusion, encoded by focA [b0904] or focB [b2492].
- Phosphoenolpyruvate [cytosol] + D Fructose [extracellular space] → D Fructose 1 phosphate [cytosol] + Pyruvate [cytosol]. D-fructose transport via PEP:Pyr PTS, encoded by fruA [b2167] and fruB [b2169] and ptsH [b2415] and ptsI [b2416].
- Phosphoenolpyruvate [cytosol] + D Fructose [extracellular space] → D Fructose 6 phosphate [cytosol] + Pyruvate [cytosol]. Fructose transport via PEP:Pyr PTS (f6p generating), encoded by manX [b1817] and manY [b1818] and manZ [b1819] and ptsH [b2415] and ptsI [b2416].
- 2 Phosphate [cytosol] + L Fucose 1 phosphate [extracellular space] → L Fucose 1 phosphate [cytosol] + 2 Phosphate [extracellular space]. Fucose 1-phosphate transport via phosphate antiport, encoded by uhpT [b3666].
- L Fucose [extracellular space] + H [extracellular space] ⇌ L Fucose [cytosol] + H [cytosol]. L-fucose transport via proton symport, encoded by fucP [b2801].
- Fumarate [extracellular space] + 2 H [extracellular space] → Fumarate [cytosol] + 2 H [cytosol]. Fumarate transport via proton symport (2 H), encoded by dctA [b3528].
- Succinate [cytosol] + Fumarate [extracellular space] ⇌ Fumarate [cytosol] + Succinate [extracellular space]. Succinate:fumarate antiporter, encoded by dcuA [b4138] or dcuB [b4123] or dcuC [b0621].
- 2 H [extracellular space] + Succinate [extracellular space] → 2 H [cytosol] + Succinate [cytosol]. Succinate transport via proton symport (2 H), encoded by dctA [b3528].
- Succinate [cytosol] + Citrate [extracellular space] → Citrate [cytosol] + Succinate [extracellular space]. Citrate transport via succinate antiport, encoded by citT [b0612].
- 3 H [extracellular space] + Succinate [extracellular space] → 3 H [cytosol] + Succinate [cytosol]. Succintate transport via proton symport (3 H), encoded by dcuA [b4138] or dcuB [b4123].
- H [cytosol] + Succinate [cytosol] → H [extracellular space] + Succinate [extracellular space]. SUCCt2b, encoded by dcuC [b0621].
- Fumarate [extracellular space] + 3 H [extracellular space] → Fumarate [cytosol] + 3 H [cytosol]. Fumarate transport via proton symport (3 H), encoded by dcuA [b4138] or dcuB [b4123] or dcuC [b0621].
- 2 Phosphate [cytosol] + D Glucose 6 phosphate [extracellular space] → D Glucose 6 phosphate [cytosol] + 2 Phosphate [extracellular space]. Glucose-6-phosphate transport via phosphate antiport, encoded by uhpT [b3666].
- D Galactonate [extracellular space] + H [extracellular space] ⇌ D Galactonate [cytosol] + H [cytosol]. D-galactonate transport via proton symport, reversible, encoded by dgoT [b3691].
- Phosphoenolpyruvate [cytosol] + Galactitol [extracellular space] → Galactitol 1 phosphate [cytosol] + Pyruvate [cytosol]. Galactitol transport via PEP:Pyr PTS, encoded by gatA [b2094] and gatB [b2093] and gatC [b2092] and ptsH [b2415] and ptsI [b2416].
- D Galacturonate [extracellular space] + H [extracellular space] ⇌ D Galacturonate [cytosol] + H [cytosol]. D-galacturonate transport via proton symport, reversible, encoded by exuT [b3093].
- ATP [cytosol] + H2O [cytosol] + D Galactose [extracellular space] → ADP [cytosol] + D Galactose [cytosol] + H [cytosol] + Phosphate [cytosol]. D-galactose transport via ABC system (EC 3.6.3.17), encoded by mglA [b2149] and mglB [b2150] and mglC [b2148].
- D Galactose [extracellular space] + H [extracellular space] → D Galactose [cytosol] + H [cytosol]. D galactose transport in via proton symport, encoded by galP [b2943].
- Phosphoenolpyruvate [cytosol] + D Glucosamine [extracellular space] → D Glucosamine 6 phosphate [cytosol] + Pyruvate [cytosol]. D-glucosamine transport via PEP:Pyr PTS, encoded by manX [b1817] and manY [b1818] and manZ [b1819] and ptsH [b2415] and ptsI [b2416].
- D Gluconate [extracellular space] + H [extracellular space] ⇌ D Gluconate [cytosol] + H [cytosol]. D-gluconate transport via proton symport, reversible, encoded by idnT [b4265] or gntP [b4321] or gntT [b3415].
- D Glucuronate [extracellular space] + H [extracellular space] ⇌ D Glucuronate [cytosol] + H [cytosol]. D-glucuronate transport via proton symport, reversible, encoded by exuT [b3093] or kdgT [b3909].
- Phosphoenolpyruvate [cytosol] + D Glucose [extracellular space] → D Glucose 6 phosphate [cytosol] + Pyruvate [cytosol]. D-glucose transport via PEP:Pyr PTS, encoded by (crr [b2417] and ptsG [b1101] and ptsH [b2415] and ptsI [b2416]) or (crr [b2417] and malX [b1621] and ptsH [b2415] and ptsI [b2416]) or (manX [b1817] and manY [b1818] and manZ [b1819] and ptsH [b2415] and ptsI [b2416]).
- D Glucose [extracellular space] + H [extracellular space] → D Glucose [cytosol] + H [cytosol]. D-glucose transport in via proton symport, encoded by galP [b2943].
- ATP [cytosol] + H2O [cytosol] + L Glutamine [extracellular space] → ADP [cytosol] + L Glutamine [cytosol] + H [cytosol] + Phosphate [cytosol]. L-glutamine transport via ABC system (EC 3.6.3.21), encoded by glnH [b0811] and glnP [b0810] and glnQ [b0809].
- ATP [cytosol] + H2O [cytosol] + L Glutamate [extracellular space] → ADP [cytosol] + L Glutamate [cytosol] + H [cytosol] + Phosphate [cytosol]. L-glutamate transport via ABC system (EC 3.6.3.21), encoded by gltI [b0655] and gltJ [b0654] and gltK [b0653] and gltL [b0652].
- L Glutamate [extracellular space] + H [extracellular space] ⇌ L Glutamate [cytosol] + H [cytosol]. L glutamate transport via proton symport  reversible, encoded by gltP [b4077].
- L Glutamate [extracellular space] + Sodium [extracellular space] → L Glutamate [cytosol] + Sodium [cytosol]. Na+/glutamate symport, encoded by gltS [b3653].
- D Glyceraldehyde [extracellular space] ⇌ D Glyceraldehyde [cytosol]. Glyceraldehyde facilitated diffusion, encoded by glpF [b3927].
- ATP [cytosol] + H2O [cytosol] + Glycerol 3 phosphate [extracellular space] → ADP [cytosol] + Glycerol 3 phosphate [cytosol] + H [cytosol] + Phosphate [cytosol]. Sn-Glycerol 3-phosphate transport via ABC system (EC 3.6.3.20), encoded by ugpA [b3452] and ugpB [b3453] and ugpC [b3450] and ugpE [b3451].
- Phosphate [cytosol] + Glycerol 3 phosphate [extracellular space] → Glycerol 3 phosphate [cytosol] + Phosphate [extracellular space]. Glycerol-3-phosphate : phosphate antiporter, encoded by glpT [b2240].
- Glycolate [extracellular space] + H [extracellular space] ⇌ Glycolate [cytosol] + H [cytosol]. Glycolate transport via proton symport, reversible, encoded by lldP [b3603] or glcA [b2975].
- Glycerol [cytosol] ⇌ Glycerol [extracellular space]. Glycerol transport via channel, encoded by glpF [b3927].
- Glycine [extracellular space] + H [extracellular space] ⇌ Glycine [cytosol] + H [cytosol]. Glycine reversible transport via proton symport, encoded by cycA [b4208] or yeaV [b1801] or yaaJ [b0007].
- Guanosine [extracellular space] + H [extracellular space] → Guanosine [cytosol] + H [cytosol]. Guanosine transport in via proton symport, encoded by nupG [b2964].
- Guanine [extracellular space] ⇌ Guanine [cytosol]. Guanine transport, no gene assigned.
- H2O [extracellular space] ⇌ H2O [cytosol]. H2O transport via diffusion, no gene assigned.
- H [extracellular space] + Hexadecanoate n C160 [extracellular space] → H [cytosol] + Hexadecanoate n C160 [cytosol]. Hexadecanoate transport via proton symport, encoded by fadL [b2344].
- ATP [cytosol] + H2O [cytosol] + L Histidine [extracellular space] → ADP [cytosol] + H [cytosol] + L Histidine [cytosol] + Phosphate [cytosol]. L-histidine transport via ABC system (EC 3.6.3.21), encoded by hisJ [b2309] and hisM [b2307] and hisP [b2306] and hisQ [b2308].
- H [extracellular space] + L Histidine [extracellular space] ⇌ H [cytosol] + L Histidine [cytosol]. L histidine reversible transport via proton symport, encoded by aroP [b0112].
- Hypoxanthine [extracellular space] ⇌ Hypoxanthine [cytosol]. Hypoxanthine transport, no gene assigned.
- H [extracellular space] + L Idonate [extracellular space] ⇌ H [cytosol] + L Idonate [cytosol]. L-idonate transport via proton symport, reversible (EC 3.6.3), encoded by idnT [b4265].
- ATP [cytosol] + H2O [cytosol] + L Isoleucine [extracellular space] → ADP [cytosol] + H [cytosol] + L Isoleucine [cytosol] + Phosphate [cytosol]. L-isoleucine transport via ABC system, encoded by livF [b3454] and livG [b3455] and livH [b3457] and livJ [b3460] and livM [b3456].
- H [extracellular space] + L Isoleucine [extracellular space] ⇌ H [cytosol] + L Isoleucine [cytosol]. L isoleucine reversible transport via proton symport, encoded by brnQ [b0401].
- H [extracellular space] + Indole [extracellular space] ⇌ H [cytosol] + Indole [cytosol]. Indole transport via proton symport, reversible, encoded by mtr [b3161].
- H [extracellular space] + Inosine [extracellular space] → H [cytosol] + Inosine [cytosol]. Inosine transport in via proton symport, encoded by nupG [b2964].
- H [extracellular space] + Inosine [extracellular space] ⇌ H [cytosol] + Inosine [cytosol]. INSt2r, encoded by xapB [b2406].
- ATP [cytosol] + H2O [cytosol] + potassium [extracellular space] → ADP [cytosol] + H [cytosol] + potassium [cytosol] + Phosphate [cytosol]. Potassium ABC transporter (EC 3.6.3.10, 3.6.3.12), encoded by kdpC [b0696] and kdpB [b0697] and kdpA [b0698].
- H [extracellular space] + potassium [extracellular space] ⇌ H [cytosol] + potassium [cytosol]. Potassium reversible transport  via proton symport, encoded by trkG [b1363] or trkH [b3849].
- H [extracellular space] + Lactose [extracellular space] ⇌ H [cytosol] + Lactose [cytosol]. Lactose transport via proton symport, encoded by lacY [b0343].
- ATP [cytosol] + H2O [cytosol] + L Leucine [extracellular space] → ADP [cytosol] + H [cytosol] + L Leucine [cytosol] + Phosphate [cytosol]. L-leucine transport via ABC system, encoded by (livF [b3454] and livG [b3455] and livH [b3457] and livJ [b3460] and livM [b3456]) or (livF [b3454] and livG [b3455] and livH [b3457] and livK [b3458] and livM [b3456]).
- H [extracellular space] + L Leucine [extracellular space] ⇌ H [cytosol] + L Leucine [cytosol]. L leucine reversible transport via proton symport, encoded by brnQ [b0401].
- ATP [cytosol] + H2O [cytosol] + L Lysine [extracellular space] → ADP [cytosol] + H [cytosol] + L Lysine [cytosol] + Phosphate [cytosol]. L-lysine transport via ABC system (EC 3.6.3.21), encoded by argT [b2310] and hisM [b2307] and hisP [b2306] and hisQ [b2308].
- H [extracellular space] + L Lactate [extracellular space] ⇌ H [cytosol] + L Lactate [cytosol]. L lactate reversible transport via proton symport, encoded by lldP [b3603] or glcA [b2975].
- ATP [cytosol] + H2O [cytosol] + Maltohexaose [extracellular space] → ADP [cytosol] + H [cytosol] + Maltohexaose [cytosol] + Phosphate [cytosol]. Maltohexaose transport via ABC system, encoded by lamB [b4036] and malE [b4034] and malF [b4033] and malG [b4032] and malK [b4035].
- ATP [cytosol] + H2O [cytosol] + Maltopentaose [extracellular space] → ADP [cytosol] + H [cytosol] + Maltopentaose [cytosol] + Phosphate [cytosol]. Maltopentaose transport via ABC system, encoded by lamB [b4036] and malE [b4034] and malF [b4033] and malG [b4032] and malK [b4035].
- ATP [cytosol] + H2O [cytosol] + Maltotriose [extracellular space] → ADP [cytosol] + H [cytosol] + Maltotriose [cytosol] + Phosphate [cytosol]. Maltotriose transport via ABC system (EC 3.6.3), encoded by lamB [b4036] and malE [b4034] and malF [b4033] and malG [b4032] and malK [b4035].
- ATP [cytosol] + H2O [cytosol] + Maltotetraose [extracellular space] → ADP [cytosol] + H [cytosol] + Maltotetraose [cytosol] + Phosphate [cytosol]. Maltotetraose transport via ABC system (EC 3.6.3), encoded by lamB [b4036] and malE [b4034] and malF [b4033] and malG [b4032] and malK [b4035].
- ATP [cytosol] + H2O [cytosol] + Maltose [extracellular space] → ADP [cytosol] + H [cytosol] + Maltose [cytosol] + Phosphate [cytosol]. Maltose transport via ABC system (EC 3.6.3.19), encoded by lamB [b4036] and malE [b4034] and malF [b4033] and malG [b4032] and malK [b4035].
- Phosphoenolpyruvate [cytosol] + Maltose [extracellular space] → Maltose 6 phosphate [cytosol] + Pyruvate [cytosol]. Maltose transport via PEP:Pyr PTS, encoded by crr [b2417] and lamB [b4036] and malX [b1621] and ptsH [b2415] and ptsI [b2416].
- 2 H [extracellular space] + L Malate [extracellular space] → 2 H [cytosol] + L Malate [cytosol]. Malate transport via proton symport (2 H), encoded by dctA [b3528].
- 3 H [extracellular space] + L Malate [extracellular space] → 3 H [cytosol] + L Malate [cytosol]. Malate transport via proton symport (3 H), encoded by dcuA [b4138] or dcuB [b4123].
- 2 Phosphate [cytosol] + D Mannose 6 phosphate [extracellular space] → D Mannose 6 phosphate [cytosol] + 2 Phosphate [extracellular space]. Mannose-6-phosphate transport via phosphate antiport, encoded by uhpT [b3666].
- Phosphoenolpyruvate [cytosol] + D Mannose [extracellular space] → D Mannose 6 phosphate [cytosol] + Pyruvate [cytosol]. D-mannose transport via PEP:Pyr PTS, encoded by manX [b1817] and manY [b1818] and manZ [b1819] and ptsH [b2415] and ptsI [b2416].
- H [extracellular space] + Melibiose [extracellular space] → H [cytosol] + Melibiose [cytosol]. Melibiose transport in via symport, encoded by melB [b4120].
- ATP [cytosol] + H2O [cytosol] + D Methionine [extracellular space] → ADP [cytosol] + H [cytosol] + D Methionine [cytosol] + Phosphate [cytosol]. D-methionine transport via ABC system, encoded by metI [b0198] and metN [b0199] and metQ [b0197].
- ATP [cytosol] + H2O [cytosol] + L Methionine [extracellular space] → ADP [cytosol] + H [cytosol] + L Methionine [cytosol] + Phosphate [cytosol]. L-methionine transport via ABC system, encoded by metI [b0198] and metN [b0199] and metQ [b0197].
- Phosphoenolpyruvate [cytosol] + D Mannitol [extracellular space] → D Mannitol 1 phosphate [cytosol] + Pyruvate [cytosol]. Mannitol transport via PEP:Pyr PTS, encoded by mtlA [b3599] and ptsH [b2415] and ptsI [b2416].
- Nicotinate [extracellular space] → Nicotinate [cytosol]. NACUP, no gene assigned.
- Sodium [cytosol] + H [extracellular space] ⇌ H [cytosol] + Sodium [extracellular space]. Sodium proton antiporter  HNA is 11, encoded by chaA [b1216].
- 2 Sodium [cytosol] + 3 H [extracellular space] → 3 H [cytosol] + 2 Sodium [extracellular space]. Sodium proton antiporter (H:NA is 1.5), encoded by nhaB [b1186].
- Sodium [cytosol] + 2 H [extracellular space] → 2 H [cytosol] + Sodium [extracellular space]. Sodium proton antiporter (H:NA is 2), encoded by nhaA [b0019].
- Ammonium [extracellular space] ⇌ Ammonium [cytosol]. Ammonia reversible transport, encoded by amtB [b0451].
- NMN [extracellular space] → NMN [cytosol]. NMN permease, encoded by pnuC [b0751].
- H2O [cytosol] + NMN [extracellular space] → H [cytosol] + Nicotinamide [cytosol] + alpha D Ribose 5 phosphate [cytosol]. NMN transport via NMN glycohydrolase (EC 3.2.2.14), no gene assigned.
- O2 [extracellular space] ⇌ O2 [cytosol]. O2 transport  diffusion, no gene assigned.
- H [extracellular space] + octadecanoate n C180 [extracellular space] → H [cytosol] + octadecanoate n C180 [cytosol]. Octadecanoate transport via proton symport, encoded by fadL [b2344].
- H [extracellular space] + L Phenylalanine [extracellular space] ⇌ H [cytosol] + L Phenylalanine [cytosol]. L phenylalanine reversible transport via proton symport, encoded by aroP [b0112] or pheP [b0576].
- ATP [cytosol] + H2O [cytosol] + Phosphate [extracellular space] → ADP [cytosol] + H [cytosol] + 2 Phosphate [cytosol]. Phosphate transport via ABC system (EC 3.6.3.27), encoded by pstA [b3726] and pstB [b3725] and pstC [b3727] and pstS [b3728].
- H [extracellular space] + Phosphate [extracellular space] ⇌ H [cytosol] + Phosphate [cytosol]. Phosphate reversible transport via symport, encoded by pitA [b3493] or pitB [b2987].
- Sodium [extracellular space] + R Pantothenate [extracellular space] → Sodium [cytosol] + R Pantothenate [cytosol]. Pantothenate sodium symporter, encoded by panF [b3258].
- ATP [cytosol] + H2O [cytosol] + L Proline [extracellular space] → ADP [cytosol] + H [cytosol] + Phosphate [cytosol] + L Proline [cytosol]. L-proline transport via ABC system, encoded by proV [b2677] and proW [b2678] and proX [b2679].
- H [extracellular space] + L Proline [extracellular space] ⇌ H [cytosol] + L Proline [cytosol]. L proline reversible transport via proton symport, encoded by proP [b4111].
- Sodium [extracellular space] + L Proline [extracellular space] → Sodium [cytosol] + L Proline [cytosol]. Na+/Proline-L symporter, encoded by putP [b1015].
- ATP [cytosol] + H2O [cytosol] + Putrescine [extracellular space] → ADP [cytosol] + H [cytosol] + Phosphate [cytosol] + Putrescine [cytosol]. Putrescine transport via ABC system (EC 3.6.3.31), encoded by (potA [b1126] and potB [b1125] and potC [b1124] and potD [b1123]) or (potF [b0854] and potG [b0855] and potH [b0856] and potI [b0857]) or (ydcS [b1440] and ydcT [b1441] and ydcU [b1442] and ydcV [b1443]).
- Ornithine [cytosol] + Putrescine [extracellular space] ⇌ Putrescine [cytosol] + Ornithine [extracellular space]. Putrescine/ornithine antiporter, encoded by potE [b0692].
- ATP [cytosol] + H2O [cytosol] + Ornithine [extracellular space] → ADP [cytosol] + H [cytosol] + Ornithine [cytosol] + Phosphate [cytosol]. Ornithine transport via ABC system (EC 3.6.3.21), encoded by argT [b2310] and hisM [b2307] and hisP [b2306] and hisQ [b2308].
- H [extracellular space] + Putrescine [extracellular space] ⇌ H [cytosol] + Putrescine [cytosol]. PTRCt2r, encoded by potE [b0692].
- ATP [cytosol] + H2O [cytosol] + D Ribose [extracellular space] → ADP [cytosol] + H [cytosol] + Phosphate [cytosol] + D Ribose [cytosol]. D-ribose transport via ABC system (EC 3.6.3.17), encoded by (yjfF [b4231] and ytfQ [b4227] and ytfR [b4228] and ytfR [b4229] and ytfT [b4230]) or (rbsA [b3749] and rbsB [b3751] and rbsC [b3750] and rbsD [b3748]).
- H [extracellular space] + L Rhamnose [extracellular space] → H [cytosol] + L Rhamnose [cytosol]. L-rhamnose transport via proton symport, encoded by rhaT [b3907].
- Phosphoenolpyruvate [cytosol] + D Sorbitol [extracellular space] → Pyruvate [cytosol] + D Sorbitol 6 phosphate [cytosol]. D-sorbitol transport via PEP:Pyr PTS, encoded by ptsH [b2415] and ptsI [b2416] and srlA [b2702] and srlB [b2704] and srlE [b2703].
- H [extracellular space] + L Serine [extracellular space] ⇌ H [cytosol] + L Serine [cytosol]. L serine reversible transport via proton symport, encoded by sdaC [b2796] or tdcC [b3116].
- Sodium [extracellular space] + L Serine [extracellular space] → Sodium [cytosol] + L Serine [cytosol]. L-serine via sodium symport, encoded by sstT [b3089].
- ATP [cytosol] + H2O [cytosol] + Spermidine [extracellular space] → ADP [cytosol] + H [cytosol] + Phosphate [cytosol] + Spermidine [cytosol]. Spermidine transport via ABC system (EC 3.6.3.31), encoded by (potA [b1126] and potB [b1125] and potC [b1124] and potD [b1123]) or (ydcS [b1440] and ydcT [b1441] and ydcU [b1442] and ydcV [b1443]).
- Phosphoenolpyruvate [cytosol] + Sucrose [extracellular space] → Pyruvate [cytosol] + Sucrose 6 phosphate [cytosol]. Sucrose transport via PEP:Pyr PTS, encoded by crr [b2417] and ptsH [b2415] and ptsI [b2416] and murP [b2429].
- ATP [cytosol] + H2O [cytosol] + Sulfate [extracellular space] → ADP [cytosol] + H [cytosol] + Phosphate [cytosol] + Sulfate [cytosol]. Sulfate transport via ABC system (EC 3.6.3.25), encoded by (cysA [b2422] and cysU [b2424] and cysW [b2423] and cysZ [b2413] and sbp [b3917]) or (cysA [b2422] and cysP [b2425] and cysU [b2424] and cysW [b2423]).
- ATP [cytosol] + H2O [cytosol] + Taurine [extracellular space] → ADP [cytosol] + H [cytosol] + Phosphate [cytosol] + Taurine [cytosol]. Taurine transport via ABC system (EC 3.6.3.36), encoded by tauA [b0365] and tauB [b0366] and tauC [b0367].
- H [extracellular space] + Thymidine [extracellular space] → H [cytosol] + Thymidine [cytosol]. Thymidine transport in via proton symport, encoded by nupG [b2964] or nupC [b2393].
- H [extracellular space] + Thymidine [extracellular space] ⇌ H [cytosol] + Thymidine [cytosol]. THMDt2r, encoded by xapB [b2406].
- ATP [cytosol] + H2O [cytosol] + Thiamin [extracellular space] → ADP [cytosol] + H [cytosol] + Phosphate [cytosol] + Thiamin [cytosol]. Thiamine transport via ABC system, encoded by thiB [b0068] and thiP [b0067] and thiQ [b0066].
- ATP [cytosol] + H2O [cytosol] + L Threonine [extracellular space] → ADP [cytosol] + H [cytosol] + Phosphate [cytosol] + L Threonine [cytosol]. L-threonine transport via ABC system, encoded by livF [b3454] and livG [b3455] and livH [b3457] and livJ [b3460] and livM [b3456].
- H [extracellular space] + L Threonine [extracellular space] ⇌ H [cytosol] + L Threonine [cytosol]. L threonine reversible transport via proton symport, encoded by tdcC [b3116].
- Sodium [extracellular space] + L Threonine [extracellular space] → Sodium [cytosol] + L Threonine [cytosol]. L-threonine  via sodium symport, encoded by sstT [b3089].
- Phosphoenolpyruvate [cytosol] + Trehalose [extracellular space] → Pyruvate [cytosol] + alpha alpha Trehalose 6 phosphate [cytosol]. Trehalose transport via PEP:Pyr PTS (EC 2.7.1.69), encoded by crr [b2417] and ptsH [b2415] and ptsI [b2416] and treB [b4240].
- H [extracellular space] + L Tryptophan [extracellular space] ⇌ H [cytosol] + L Tryptophan [cytosol]. L tryptophan reversible transport via proton symport, encoded by tnaB [b3709] or aroP [b0112] or mtr [b3161].
- ATP [cytosol] + H2O [cytosol] + Thiosulfate [extracellular space] → ADP [cytosol] + H [cytosol] + Phosphate [cytosol] + Thiosulfate [cytosol]. Thiosulfate transport via ABC system (EC 3.6.3.25), encoded by (cysA [b2422] and cysU [b2424] and cysW [b2423] and sbp [b3917]) or (cysA [b2422] and cysP [b2425] and cysU [b2424] and cysW [b2423]).
- H [extracellular space] + tetradecanoate n C140 [extracellular space] → H [cytosol] + tetradecanoate n C140 [cytosol]. Tetradecanoate transport via proton symport, encoded by fadL [b2344].
- H [extracellular space] + L Tyrosine [extracellular space] ⇌ H [cytosol] + L Tyrosine [cytosol]. L tyrosine reversible transport via proton symport, encoded by tyrP [b1907] or pheP [b0576] or aroP [b0112].
- H [extracellular space] + Uracil [extracellular space] → H [cytosol] + Uracil [cytosol]. Uracil transport in via proton symport, encoded by uraA [b2497].
- Urea [extracellular space] ⇌ Urea [cytosol]. Urea transport via facilitate diffusion, encoded by glpF [b3927].
- H [extracellular space] + Uridine [extracellular space] → H [cytosol] + Uridine [cytosol]. Uridine transport in via proton symport, encoded by nupG [b2964] or nupC [b2393].
- H [extracellular space] + Uridine [extracellular space] ⇌ H [cytosol] + Uridine [cytosol]. URIt2r, encoded by xapB [b2406].
- ATP [cytosol] + H2O [cytosol] + L Valine [extracellular space] → ADP [cytosol] + H [cytosol] + Phosphate [cytosol] + L Valine [cytosol]. L-valine transport via ABC system, encoded by livF [b3454] and livG [b3455] and livH [b3457] and livJ [b3460] and livM [b3456].
- H [extracellular space] + L Valine [extracellular space] ⇌ H [cytosol] + L Valine [cytosol]. L valine reversible transport via proton symport, encoded by brnQ [b0401].
- Xanthine [extracellular space] ⇌ Xanthine [cytosol]. Xanthine reversible transport, no gene assigned.
- H [extracellular space] + Xanthosine [extracellular space] ⇌ H [cytosol] + Xanthosine [cytosol]. XTSNt2r, encoded by xapB [b2406].
- ATP [cytosol] + H2O [cytosol] + D Xylose [extracellular space] → ADP [cytosol] + H [cytosol] + Phosphate [cytosol] + D Xylose [cytosol]. D-xylose transport via ABC system, encoded by xylF [b3566] and xylG [b3567] and xylH [b3568].
- H [extracellular space] + D Xylose [extracellular space] → H [cytosol] + D Xylose [cytosol]. D-xylose transport in via proton symport, encoded by xylE [b4031].
- H [extracellular space] + Nitrite [extracellular space] ⇌ H [cytosol] + Nitrite [cytosol]. Nitrite transport in via proton symport, reversible, encoded by narK [b1223] or nirC [b3367].
- Nitrite [cytosol] + Nitrate [extracellular space] → Nitrate [cytosol] + Nitrite [extracellular space]. Nitrate transport in via nitrite antiport, encoded by narK [b1223] or narU [b1469].

Genes: gabP, nagE, ptsH, ptsI, crr, ptsG, manX, manY, manZ, nanT, xanP, nupG, nupC, xapB, kgtP, livF, livG, livH, livJ, livM, araF, araG, araH, araE, argT, hisM, hisP, hisQ, artJ, artM, artP, artQ, gltI, gltJ, gltK, gltL, gltP, dctA, dcuA, dcuB, cadB, btuB, btuC, btuD, btuF, betT, yeaV, citT, caiT, codB, cycA, kdgT, lldP, glcA, feoB, focA, focB, fruA, fruB, uhpT, fucP, dcuC, dgoT, gatA, gatB, gatC, exuT, mglA, mglB, mglC, galP, idnT, gntP, gntT, malX, glnH, glnP, glnQ, gltS, glpF, ugpA, ugpB, ugpC, ugpE, glpT, yaaJ, fadL, hisJ, aroP, brnQ, mtr, kdpC, kdpB, kdpA, trkG, trkH, lacY, livK, lysP, lamB, malE, malF, malG, malK, melB, metI, metN, metQ, mtlA, chaA, nhaB, nhaA, amtB, pnuC, narK, nirC, narU, pheP, pstA, pstB, pstC, pstS, pitA, pitB, panF, proV, proW, proX, proP, putP, potE, potA, potB, potC, potD, potF, potG, potH, potI, ydcS, ydcT, ydcU, ydcV, yjfF, ytfQ, ytfR, ytfT, rbsA, rbsB, rbsC, rbsD, rhaT, srlA, srlB, srlE, sdaC, tdcC, sstT, murP, cysA, cysU, cysW, cysZ, sbp, cysP, tauA, tauB, tauC, thiB, thiP, thiQ, treB, tnaB, tyrP, uraA, xylF, xylG, xylH, xylE

Subsystem: Transport  Extracellular